One subsystem of AGORA2 Salmonella enterica subsp enterica serovar Agona str 53 F 08, a genome-scale metabolic model of Salmonella enterica subsp enterica serovar Agona str 53 F 08, version 2.01: 33 reactions and 63 genes.

1. S-(2-Hydroxyacyl)glutathione hydrolase
   H2O + S-(2-Hydroxyacyl)glutathione ⇌ 2-Hydroxy carboxylate + Reduced glutathione  (cytosol)
   Genes: WP_000286123.1

2. Lactoylglutathione Lyase, EC 4.4.1.5
   Reduced glutathione + methylglyoxal → (R)-S-lactoylglutathionate(1-)  (cytosol)
   Genes: SA53_RS11545 or WP_001237787.1

3. Hydroxyacylglutathione Hydrolase, EC 3.1.2.6
   H2O + (R)-S-lactoylglutathionate(1-) → Reduced glutathione + H+ + D-lactate  (cytosol)
   Genes: (WP_001052773.1 or SA53_RS27535) or WP_000286123.1

4. D-Lactate dehydrogenase irreversible, EC 1.1.2.4, 1.1.2.5
   2 Ferricytochrome c + D-lactate → 2 Ferrocytochrome C + 2 H+ + Pyruvate  (cytosol)
   Genes: WP_000095234.1 or SA53_RS17640 or SA53_RS20770

5. 2-aceto-2-hydroxybutanoate synthase, EC 2.2.1.6
   2-Oxobutanoate + H+ + Pyruvate → (S)-2-Aceto-2-hydroxybutanoate + CO2  (cytosol)
   Genes: WP_000168438.1

6. acetylenedicarboxylate carboxy-lyase (pyruvate-forming)
   Acetylenedicarboxylate + H2O + H+ ⇌ CO2 + Pyruvate  (cytosol)
   Genes: WP_001173237.1

7. D-Lactate Dehydrogenase, EC 1.1.1.28
   D-lactate + NAD+ ⇌ H+ + NADH + Pyruvate  (cytosol)
   Genes: (SA53_RS20770 or WP_000095234.1 or SA53_RS17640) or (WP_000095234.1 or SA53_RS20770 or SA53_RS17640)

8. pyruvate formate lyase, EC 2.3.1.54
   CoA + Pyruvate → Acetyl-CoA + Formate  (cytosol)
   Genes: (SA53_RS12535 or SA53_RS23295 or SA53_RS19020) or (SA53_RS12530 or SA53_RS19010)

9. acetaldehyde dehydrogenase (acetylating), EC 1.2.1.10
   Acetaldehyde + CoA + NAD+ ⇌ Acetyl-CoA + H+ + NADH  (cytosol)
   Genes: SA53_RS14395 or SA53_RS17140

10. Acetyl-CoA:carbon-dioxide ligase (ADP-forming), EC 6.4.1.2
   Acetyl-CoA + Carboxybiotin-carboxyl-carrier protein → Holocarboxylase (biotin covalent bound to Lys residue of apoC) + Malonyl-CoA  (cytosol)
   Genes: SA53_RS07625 and SA53_RS27040

11. Pyruvate-flavodoxin oxidoreductase (EC 1.2.7.-), EC 1.2.7.1
   Acetyl-CoA + CO2 + Reduced ferredoxin ⇌ CoA + Oxidized ferredoxin + H+ + Pyruvate  (cytosol)
   Genes: SA53_RS17625

12. pyruvate oxidase, EC 1.2.2.2
   H2O + Pyruvate + Ubiquinone-8 → Acetate + CO2 + Ubiquinol-8  (cytosol)
   Genes: SA53_RS12305

13. acetate kinase, EC 2.7.2.1
   Acetate + ATP ⇌ Acetyl phosphate + ADP  (cytosol)
   Genes: (WP_000095689.1 or SA53_RS07480 or SA53_RS23300) or (WP_000120647.1 or SA53_RS23300 or WP_001001854.1)

14. acylphosphatase (2), EC 3.6.1.7
   Acetyl phosphate + H2O → Acetate + H+ + phosphate  (cytosol)
   Genes: SA53_RS19310

15. Pyrophosphate:acetate phosphotransferase
   Acetate + Diphosphate → Acetyl phosphate + phosphate  (cytosol)
   Genes: WP_000855343.1 or SA53_RS25310 or SA53_RS08570 or WP_000428749.1

16. phosphotransacetylase, EC 2.3.1.8
   Acetyl-CoA + phosphate ⇌ Acetyl phosphate + CoA  (cytosol)
   Genes: SA53_RS07485 or WP_000086692.1

17. pyruvate decarboxylase, EC 4.1.1.1
   H+ + Pyruvate → Acetaldehyde + CO2  (cytosol)
   Genes: SA53_RS07810 or SA53_RS07810

18. pyruvate oxidase, EC 1.2.3.3
   H+ + O2 + phosphate + Pyruvate → Acetyl phosphate + CO2 + Hydrogen peroxide  (cytosol)
   Genes: WP_000815324.1

19. D-lactate dehydrogenase, EC 1.1.2.4
   D-lactate + Ubiquinone-8 → Pyruvate + Ubiquinol-8  (cytosol)
   Genes: SA53_RS20770 or WP_000095234.1 or SA53_RS17640

20. aldehyde dehydrogenase (aminoacetaldehyde, nad[c]), EC 1.2.1.3
   Aminoacetaldehyde + H2O + NAD+ ⇌ Glycine + 2 H+ + NADH  (cytosol)
   Genes: WP_001097674.1 or WP_001075642.1 or WP_000985847.1 or SA53_RS10710 or WP_000153505.1 or WP_000183988.1

21. (R)-Acetoin racemase
   (R)-Acetoin ⇌ (S)-Acetoin  (cytosol)
   Genes: SA53_RS27630 or WP_000816286.1

22. 2-Oxogluterate synthase, EC 1.2.4.2, 1.8.1.4, 2.3.1.61
   CO2 + NADH + Succinyl-CoA → 2-Oxoglutarate + CoA + NAD+  (cytosol)
   Genes: SA53_RS08065 or SA53_RS08070 or WP_000972961.1

23. alcohol dehydrogenase (glycerol), EC 1.1.1.1
   D-Glyceraldehyde + H+ + NADH ⇌ Glycerol + NAD+  (cytosol)
   Genes: SA53_RS25215 or SA53_RS17140 or WP_000864936.1 or WP_000152567.1 or SA53_RS18050

24. 2-Hydroxyethylenedicarboxylate hydro-lyase
   enol-Oxaloacetate ⇌ Acetylenedicarboxylate + H2O  (cytosol)
   Genes: WP_001173237.1

25. Lactaldehyde Dehydrogenase, EC 1.2.1.22
   H2O + (S)-lactaldehyde + NAD+ → 2 H+ + L-lactate + NADH  (cytosol)
   Genes: SA53_RS13310 or SA53_RS22670

26. S lactate acetaldehyde lyase formate forming
   L-lactate → Acetaldehyde + Formate  (cytosol)
   Genes: SA53_RS26530

27. L-Lactate dehydrogenase, irreversible
   2 Ferricytochrome c + L-lactate → 2 Ferrocytochrome C + 2 H+ + Pyruvate  (cytosol)
   Genes: SA53_RS13235

28. L-Lactate dehydrogenase (ubiquinone), EC 1.1.2.3
   L-lactate + Ubiquinone-8 → Pyruvate + Ubiquinol-8  (cytosol)
   Genes: SA53_RS13235

29. L-Lactate dehydrogenase (menaquinone), EC 1.1.2.3
   L-lactate + Menaquinone 8 → Menaquinol 8 + Pyruvate  (cytosol)
   Genes: SA53_RS13235

30. Lactaldehyde reductase (glycolaldehyde)
   glycolaldehyde + H+ + NADH ⇌ 1,2-Ethanediol + NAD+  (cytosol)
   Genes: SA53_RS09970 or WP_000009261.1 or WP_000013562.1

31. Malic Enzyme (NADP), EC 1.1.1.40
   L-malate + NADP+ → CO2 + NADPH + Pyruvate  (cytosol)
   Genes: SA53_RS14435 or WP_000344299.1

32. Methylglyoxal Synthase, EC 4.2.3.3
   Dihydroxyacetone phosphate → methylglyoxal + phosphate  (cytosol)
   Genes: SA53_RS19275 or WP_000424187.1

33. phosphoenolpyruvate carboxylase, EC 4.1.1.31
   CO2 + H2O + Phosphoenolpyruvate → H+ + Oxaloacetate + phosphate  (cytosol)
   Genes: WP_001005548.1 or SA53_RS22770

Genes: WP_000286123.1, WP_001097674.1, WP_001075642.1, WP_000985847.1, SA53_RS10710, WP_000153505.1, WP_000183988.1, SA53_RS14395, SA53_RS17140, SA53_RS07625, SA53_RS27040, WP_000168438.1, WP_000095689.1, SA53_RS07480, SA53_RS23300, WP_000120647.1, WP_001001854.1, WP_001173237.1, SA53_RS27630, WP_000816286.1, SA53_RS19310, SA53_RS08065, SA53_RS08070, WP_000972961.1, SA53_RS25215, WP_000864936.1, WP_000152567.1, SA53_RS18050, WP_000095234.1, SA53_RS17640, SA53_RS20770, WP_001052773.1, SA53_RS27535, SA53_RS26530, SA53_RS13310, SA53_RS22670, SA53_RS09970, WP_000009261.1, WP_000013562.1, SA53_RS11545, WP_001237787.1, SA53_RS13235, SA53_RS14435, WP_000344299.1, SA53_RS19275, WP_000424187.1, SA53_RS12535, SA53_RS23295, SA53_RS19020, SA53_RS12530, SA53_RS19010, SA53_RS17625, SA53_RS12305, WP_001005548.1, SA53_RS22770, WP_000855343.1, SA53_RS25310, SA53_RS08570, WP_000428749.1, SA53_RS07485, WP_000086692.1, SA53_RS07810, WP_000815324.1

Subsystem: Pyruvate metabolism